A KEGG organism pathway
Organism: Blautia hansenii (Prokaryotes > Bacteria > Clostridia > Blautia) (part 2 of 2)
The steps and any description are KEGG's general ones. This genome's genes are matched to them by orthology.

Further reactions:
Dimethylallyl diphosphate <=> tRNA containing 6-isopentenyladenosine. Dimethylallyl diphosphate + tRNA adenine <=> Diphosphate + tRNA containing 6-isopentenyladenosine (R01122, EC 2.5.1.75). Catalysed by tRNA dimethylallyltransferase: CGC63_07260.
Dimethylallyl diphosphate <=> 1-Hydroxy-2-methyl-2-butenyl 4-diphosphate. Dimethylallyl diphosphate + 2 Oxidized ferredoxin + H2O <=> 1-Hydroxy-2-methyl-2-butenyl 4-diphosphate + 2 Reduced ferredoxin + 2 H+ (R08210, EC 1.17.7.4). Catalysed by 4-hydroxy-3-methylbut-2-en-1-yl diphosphate reductase: ispH.
L-Valine <=> 3-Methyl-2-oxobutanoic acid. L-Valine + Pyruvate <=> 3-Methyl-2-oxobutanoic acid + L-Alanine (R01215, EC 2.6.1.66). Catalysed by alanine-synthesizing transaminase: CGC63_04845.
L-Glutamate <=> 2-Oxoglutarate. 2 L-Glutamate + NADP+ <=> L-Glutamine + 2-Oxoglutarate + NADPH + H+ (R00114, EC 1.4.1.13). Catalysed by glutamate synthase (NADPH) small chain: gltA (CGC63_07450).
L-Glutamate <=> L-Glutamyl 5-phosphate. ATP + L-Glutamate <=> ADP + L-Glutamyl 5-phosphate (R00239, EC 2.7.2.11). Catalysed by glutamate 5-kinase: proB (CGC63_07295).
L-Glutamate <=> N-Acetyl-L-glutamate. Acetyl-CoA + L-Glutamate <=> CoA + N-Acetyl-L-glutamate (R00259, EC 2.3.1.1). Catalysed by glutamate N-acetyltransferase / amino-acid N-acetyltransferase: CGC63_10860; N-acetylglutamate synthase: CGC63_10865.
N-Acetyl-L-glutamate <=> N-Acetyl-L-glutamate 5-phosphate. ATP + N-Acetyl-L-glutamate <=> ADP + N-Acetyl-L-glutamate 5-phosphate (R02649, EC 2.7.2.8). Catalysed by acetylglutamate kinase: argB (CGC63_10855).
3-Phospho-D-glycerate <=> 3-Phospho-D-glyceroyl phosphate. ATP + 3-Phospho-D-glycerate <=> ADP + 3-Phospho-D-glyceroyl phosphate (R01512, EC 2.7.2.3). Catalysed by phosphoglycerate kinase: pgk (CGC63_10535).
3-Phospho-D-glycerate <=> 3-Phosphonooxypyruvate. 3-Phospho-D-glycerate + NAD+ <=> 3-Phosphonooxypyruvate + NADH + H+ (R01513, EC 1.1.1.95). Catalysed by D-3-phosphoglycerate dehydrogenase / 2-oxoglutarate reductase: CGC63_09040.
L-Serine <=> Pyruvate. L-Serine <=> Pyruvate + Ammonia (R00220, EC 4.3.1.17, 4.3.1.19). Catalysed by L-serine dehydratase: sdaAA (CGC63_09065), sdaAB (CGC63_09070); threonine dehydratase: CGC63_08235.
O-Phospho-L-serine <=> 3-Phosphonooxypyruvate. O-Phospho-L-serine + 2-Oxoglutarate <=> 3-Phosphonooxypyruvate + L-Glutamate (R04173, EC 2.6.1.52). Catalysed by phosphoserine aminotransferase: CGC63_09045.
L-Cystathionine <=> L-Homocysteine. L-Cystathionine + H2O <=> L-Homocysteine + Ammonia + Pyruvate (R01286, EC 4.4.1.13). Catalysed by cysteine-S-conjugate beta-lyase: CGC63_12015.
L-Homocysteine <=> L-Methionine. 5-Methyltetrahydrofolate + L-Homocysteine <=> Tetrahydrofolate + L-Methionine (R00946, EC 2.1.1.13). Catalysed by 5-methyltetrahydrofolate--homocysteine methyltransferase: CGC63_14165.
2-(2'-Methylthio)ethylmalic acid <=> 3-(2'-Methylthio)ethylmalic acid (R08620, EC 4.2.1.170). Catalysed by 3-isopropylmalate/(R)-2-methylmalate dehydratase large subunit: leuC.
2-Oxo-5-methylthiopentanoic acid <=> Homomethionine. 2-Oxo-5-methylthiopentanoic acid + L-Amino acid <=> Homomethionine + 2-Oxo acid (R08622, EC 2.6.1.-). Catalysed by branched-chain amino acid aminotransferase: CGC63_12555.
D-Glycerate <=> 2-Phospho-D-glycerate. D-Glycerate + ATP <=> 2-Phospho-D-glycerate + ADP (R08572, EC 2.7.1.165). Catalysed by glycerate 2-kinase: CGC63_13235.
2-Phospho-D-glycerate <=> Phosphoenolpyruvate. 2-Phospho-D-glycerate <=> Phosphoenolpyruvate + H2O (R00658, EC 4.2.1.11). Catalysed by enolase 1/2/3: CGC63_15325.
2-Phospho-D-glycerate <=> 3-Phospho-D-glycerate (R01518, EC 5.4.2.12). Catalysed by 2,3-bisphosphoglycerate-independent phosphoglycerate mutase: CGC63_10495; 2,3-bisphosphoglycerate-independent phosphoglycerate mutase: CGC63_13560.
Ammonia <=> Carbamoyl phosphate. ATP + Ammonia + HCO3- <=> ADP + Carbamoyl phosphate + H2O (R00150, EC 2.7.2.2). Catalysed by carbamate kinase: CGC63_04245.
Ammonia <=> L-Glutamine. L-Glutamine + H2O <=> L-Glutamate + Ammonia (R00256, EC 3.5.1.2, 6.3.5.5). Catalysed by glutaminase: glsA (CGC63_05890); carbamoyl-phosphate synthase large subunit: CGC63_04225, CGC63_08650; carbamoyl-phosphate synthase small subunit: CGC63_04220.
L-Proline <=> (S)-1-Pyrroline-5-carboxylate. L-Proline + NAD+ <=> (S)-1-Pyrroline-5-carboxylate + NADH + H+ (R01248, EC 1.5.1.2). Catalysed by pyrroline-5-carboxylate reductase: CGC63_12265.
L-Proline <=> (S)-1-Pyrroline-5-carboxylate. L-Proline + NADP+ <=> (S)-1-Pyrroline-5-carboxylate + NADPH + H+ (R01251, EC 1.5.1.2). Catalysed by pyrroline-5-carboxylate reductase: CGC63_12265.
ATP + Glycerol <=> ADP + sn-Glycerol 3-phosphate (R00847, EC 2.7.1.30). Catalysed by glycerol kinase: glpK (CGC63_08590).
ADP <=> ATP. ATP + H2O <=> ADP + Orthophosphate (R00086, EC 3.6.1.15). Catalysed by nucleoside-triphosphatase: CGC63_07070.
Links D-Glyceraldehyde and D-Glycerate. D-Glyceraldehyde + NAD+ + H2O <=> D-Glycerate + NADH + H+ (R01752, EC 1.2.1.3). Catalysed by aldehyde dehydrogenase (NAD+): CGC63_11095.
Phosphatidate <=> CDP-diacylglycerol. CTP + Phosphatidate <=> Diphosphate + CDP-diacylglycerol (R01799, EC 2.7.7.41). Catalysed by phosphatidate cytidylyltransferase: CGC63_08610.
Phosphatidate <=> 1-Acyl-sn-glycerol 3-phosphate. Phosphatidate + CoA <=> 1-Acyl-sn-glycerol 3-phosphate + Acyl-CoA (R02241, EC 2.3.1.51). Catalysed by 1-acyl-sn-glycerol-3-phosphate acyltransferase: CGC63_00040, CGC63_01735.
Phosphatidylcholine <=> 1,2-Diacyl-sn-glycerol. Phosphatidylcholine + H2O <=> 1,2-Diacyl-sn-glycerol + Choline phosphate (R01312, EC 3.1.4.3). Catalysed by phospholipase C: CGC63_01080.
1,2-Diacyl-sn-glycerol <=> Phosphatidate. ATP + 1,2-Diacyl-sn-glycerol <=> ADP + Phosphatidate (R02240, EC 2.7.1.107). Catalysed by diacylglycerol kinase (ATP): CGC63_12680.
Phosphatidylethanolamine <=> 1,2-Diacyl-sn-glycerol. Phosphatidylethanolamine + H2O <=> 1,2-Diacyl-sn-glycerol + Ethanolamine phosphate (R02052, EC 3.1.4.3). Catalysed by phospholipase C: CGC63_01080.
L-Glutamate 5-semialdehyde <=> L-Glutamyl 5-phosphate. L-Glutamate 5-semialdehyde + Orthophosphate + NADP+ <=> L-Glutamyl 5-phosphate + NADPH + H+ (R03313, EC 1.2.1.41). Catalysed by glutamate-5-semialdehyde dehydrogenase: CGC63_03250.
N-Acetyl-L-glutamate 5-semialdehyde <=> N-Acetyl-L-glutamate 5-phosphate. N-Acetyl-L-glutamate 5-semialdehyde + Orthophosphate + NADP+ <=> N-Acetyl-L-glutamate 5-phosphate + NADPH + H+ (R03443, EC 1.2.1.38). Catalysed by N-acetyl-gamma-glutamyl-phosphate reductase: CGC63_10870.
S-Adenosylmethioninamine + Putrescine <=> Spermidine. S-Adenosylmethioninamine + Putrescine <=> 5'-Methylthioadenosine + Spermidine (R01920, EC 2.5.1.16). Catalysed by spermidine synthase: CGC63_04945, CGC63_11055.
sn-Glycerol 3-phosphate <=> Glycerone phosphate. sn-Glycerol 3-phosphate + NAD+ <=> Glycerone phosphate + NADH + H+ (R00842, EC 1.1.1.94). Catalysed by glycerol-3-phosphate dehydrogenase (NAD(P)+): CGC63_08010.
sn-Glycerol 3-phosphate <=> Glycerone phosphate. sn-Glycerol 3-phosphate + NADP+ <=> Glycerone phosphate + NADPH + H+ (R00844, EC 1.1.1.94). Catalysed by glycerol-3-phosphate dehydrogenase (NAD(P)+): CGC63_08010.
sn-Glycerol 3-phosphate <=> Glycerone phosphate. sn-Glycerol 3-phosphate + FAD <=> Glycerone phosphate + FADH2 (R00848, EC 1.1.5.3). Catalysed by glycerol-3-phosphate dehydrogenase: CGC63_11465.
sn-Glycerol 3-phosphate <=> 1-Acyl-sn-glycerol 3-phosphate. Acyl phosphate + sn-Glycerol 3-phosphate <=> 1-Acyl-sn-glycerol 3-phosphate + Orthophosphate (R12241, EC 2.3.1.275). Catalysed by acyl phosphate:glycerol-3-phosphate acyltransferase: plsY (CGC63_08015), CGC63_11525.
D-Ribulose 5-phosphate <=> D-Xylulose 5-phosphate (R01529, EC 5.1.3.1). Catalysed by ribulose-phosphate 3-epimerase: CGC63_10955.
D-Fructose 6-phosphate <=> D-Fructose 1,6-bisphosphate. ATP + D-Fructose 6-phosphate <=> ADP + D-Fructose 1,6-bisphosphate (R00756, EC 2.7.1.11). Catalysed by 6-phosphofructokinase 1: pfkA (CGC63_14790); ATP-dependent phosphofructokinase / diphosphate-dependent phosphofructokinase: CGC63_04490, CGC63_04990, CGC63_11220, CGC63_12005.
D-Fructose 1,6-bisphosphate <=> Glycerone phosphate + D-Glyceraldehyde 3-phosphate (R01068, EC 4.1.2.13). Catalysed by fructose-bisphosphate aldolase, class II: CGC63_04470, fba (CGC63_11215).
D-Glyceraldehyde 3-phosphate <=> Glycerone phosphate (R01015, EC 5.3.1.1). Catalysed by triosephosphate isomerase (TIM): CGC63_04495, CGC63_10530.
D-Glyceraldehyde 3-phosphate <=> 3-Phospho-D-glyceroyl phosphate. D-Glyceraldehyde 3-phosphate + Orthophosphate + NAD+ <=> 3-Phospho-D-glyceroyl phosphate + NADH + H+ (R01061, EC 1.2.1.12). Catalysed by glyceraldehyde 3-phosphate dehydrogenase (phosphorylating): gap (CGC63_10540).
D-Glyceraldehyde 3-phosphate + D-Fructose 6-phosphate <=> D-Erythrose 4-phosphate + D-Xylulose 5-phosphate. D-Fructose 6-phosphate + D-Glyceraldehyde 3-phosphate <=> D-Erythrose 4-phosphate + D-Xylulose 5-phosphate (R01067, EC 2.2.1.1). Catalysed by transketolase: CGC63_14120, CGC63_14125.
D-Glyceraldehyde 3-phosphate + Sedoheptulose 7-phosphate <=> D-Xylulose 5-phosphate + D-Ribose 5-phosphate. Sedoheptulose 7-phosphate + D-Glyceraldehyde 3-phosphate <=> D-Ribose 5-phosphate + D-Xylulose 5-phosphate (R01641, EC 2.2.1.1). Catalysed by transketolase: CGC63_14120, CGC63_14125.
D-Ribose 5-phosphate <=> 5-Phospho-alpha-D-ribose 1-diphosphate. ATP + D-Ribose 5-phosphate <=> AMP + 5-Phospho-alpha-D-ribose 1-diphosphate (R01049, EC 2.7.6.1). Catalysed by ribose-phosphate pyrophosphokinase: CGC63_08030, CGC63_14250.
D-Ribose 5-phosphate <=> D-Ribulose 5-phosphate (R01056, EC 5.3.1.6). Catalysed by ribose 5-phosphate isomerase B: rpiB (CGC63_02610).
D-Glyceraldehyde 3-phosphate + Sedoheptulose 7-phosphate <=> D-Erythrose 4-phosphate + D-Fructose 6-phosphate. Sedoheptulose 7-phosphate + D-Glyceraldehyde 3-phosphate <=> D-Erythrose 4-phosphate + D-Fructose 6-phosphate (R08575, EC 2.2.1.2). Catalysed by transaldolase: fsa (CGC63_14130).
D-Fructose 6-phosphate <=> D-Fructose 1,6-bisphosphate. D-Fructose 1,6-bisphosphate + H2O <=> D-Fructose 6-phosphate + Orthophosphate (R00762, EC 3.1.3.11). Catalysed by fructose-1,6-bisphosphatase III: CGC63_05275.
D-Fructose 6-phosphate <=> D-Fructose 1,6-bisphosphate. Diphosphate + D-Fructose 6-phosphate <=> Orthophosphate + D-Fructose 1,6-bisphosphate (R00764, EC 2.7.1.90). Catalysed by ATP-dependent phosphofructokinase / diphosphate-dependent phosphofructokinase: CGC63_04490, CGC63_04990, CGC63_11220, CGC63_12005.
S-Adenosyl-L-methionine <=> S-Adenosylmethioninamine. S-Adenosyl-L-methionine + H+ <=> S-Adenosylmethioninamine + CO2 (R00178, EC 4.1.1.50). Catalysed by S-adenosylmethionine decarboxylase: CGC63_11065.
meso-2,6-Diaminoheptanedioate <=> L-2-Amino-6-oxoheptanedioate. meso-2,6-Diaminoheptanedioate + NADP+ + H2O <=> L-2-Amino-6-oxoheptanedioate + Ammonia + NADPH + H+ (R02755, EC 1.4.1.16). Catalysed by diaminopimelate dehydrogenase: CGC63_05045.
L-Arginine <=> Agmatine. L-Arginine <=> Agmatine + CO2 (R00566, EC 4.1.1.19). Catalysed by arginine decarboxylase: CGC63_11060, CGC63_14555.
Agmatine <=> Putrescine. Agmatine + H2O <=> Putrescine + Urea (R01157, EC 3.5.3.11). Catalysed by agmatinase: speB (CGC63_11050).
Agmatine <=> N1-[(S)-3-amino-3-carboxypropyl]agmatine. N1-[(S)-3-amino-3-carboxypropyl]agmatine + NADP+ + H2O <=> Agmatine + L-Aspartate 4-semialdehyde + NADPH + H+ (R13291, EC 1.5.1.55). Catalysed by carboxyaminopropylagmatine dehydrogenase: CGC63_11045.
N1-[(S)-3-amino-3-carboxypropyl]agmatine <=> N1-(3-Aminopropyl)agmatine. N1-[(S)-3-amino-3-carboxypropyl]agmatine <=> N1-(3-Aminopropyl)agmatine + CO2 (R13284, EC 4.1.1.127). Catalysed by carboxyaminopropylagmatine decarboxylase: nspC (CGC63_11040).
Prephenate <=> 3-(4-Hydroxyphenyl)pyruvate. Prephenate + NAD+ <=> 3-(4-Hydroxyphenyl)pyruvate + CO2 + NADH + H+ (R01728, EC 1.3.1.12). Catalysed by prephenate dehydrogenase: CGC63_06340.
Isocitrate <=> Oxalosuccinate. Isocitrate + NADP+ <=> Oxalosuccinate + NADPH + H+ (R01899, EC 1.1.1.42). Catalysed by isocitrate dehydrogenase: CGC63_07515.
Oxalosuccinate <=> 2-Oxoglutarate. Oxalosuccinate <=> 2-Oxoglutarate + CO2 (R00268, EC 1.1.1.42). Catalysed by isocitrate dehydrogenase: CGC63_07515.
(S)-Malate <=> Fumarate. (S)-Malate <=> Fumarate + H2O (R01082, EC 4.2.1.2). Catalysed by fumarate hydratase subunit alpha: CGC63_11285; fumarate hydratase subunit beta: CGC63_11280.
D-Glucose 1-phosphate <=> alpha-D-Glucose 6-phosphate (R00959, EC 5.4.2.2). Catalysed by phosphoglucomutase: CGC63_02640, CGC63_14990.
alpha-D-Glucose 6-phosphate <=> beta-D-Glucose 6-phosphate (R02739, EC 5.3.1.9). Catalysed by glucose-6-phosphate isomerase: CGC63_01945, CGC63_04505.
D-Glucono-1,5-lactone 6-phosphate <=> 6-Phospho-D-gluconate. D-Glucono-1,5-lactone 6-phosphate + H2O <=> 6-Phospho-D-gluconate (R02035, EC 3.1.1.31). Catalysed by 6-phosphogluconolactonase: CGC63_05620.
alpha-D-Glucose 6-phosphate <=> beta-D-Fructose 6-phosphate (R02740, EC 5.3.1.9). Catalysed by glucose-6-phosphate isomerase: CGC63_01945, CGC63_04505.
alpha-D-Glucose 6-phosphate <=> D-Fructose 6-phosphate (R13199, EC 5.3.1.9). Catalysed by glucose-6-phosphate isomerase: CGC63_01945, CGC63_04505.
D-Glucose 1-phosphate <=> D-Glucose 6-phosphate (R08639, EC 5.4.2.2). Catalysed by phosphoglucomutase: CGC63_02640, CGC63_14990.
D-Glucose 6-phosphate <=> D-Glucose. ATP + D-Glucose <=> ADP + D-Glucose 6-phosphate (R00299, EC 2.7.1.2). Catalysed by glucokinase: CGC63_03350.
D-Glucose 6-phosphate <=> D-Fructose 6-phosphate (R00771, EC 5.3.1.9). Catalysed by glucose-6-phosphate isomerase: CGC63_01945, CGC63_04505.
1D-myo-Inositol 3-phosphate <=> myo-Inositol. 1D-myo-Inositol 3-phosphate + H2O <=> myo-Inositol + Orthophosphate (R01187, EC 3.1.3.25). Catalysed by myo-inositol-1(or 4)-monophosphatase: CGC63_07745.
Starch <=> D-Glucose 1-phosphate. Starch + Orthophosphate <=> Amylose + D-Glucose 1-phosphate (R02111, EC 2.4.1.1). Catalysed by glycogen phosphorylase: CGC63_00860, CGC63_14910; 4-alpha-glucanotransferase: malQ (CGC63_00850).
Starch <=> Maltose + Dextrin. Starch <=> Dextrin + Maltose (R02112, EC 3.2.1.133). Catalysed by cyclomaltodextrinase / maltogenic alpha-amylase / neopullulanase: CGC63_14695.
Maltodextrin <=> Maltose. Maltodextrin + H2O <=> Maltose (R11262, EC 3.2.1.133). Catalysed by cyclomaltodextrinase / maltogenic alpha-amylase / neopullulanase: CGC63_14695.
L-Homoserine <=> O-Succinyl-L-homoserine. Succinyl-CoA + L-Homoserine <=> CoA + O-Succinyl-L-homoserine (R01777, EC 2.3.1.46). Catalysed by homoserine O-succinyltransferase/O-acetyltransferase: CGC63_11615.
L-Threonine <=> Glycine. L-Threonine <=> Glycine + Acetaldehyde (R00751, EC 4.1.2.48). Catalysed by threonine aldolase: CGC63_00880.
L-Threonine <=> 2-Oxobutanoate. L-Threonine <=> 2-Oxobutanoate + Ammonia (R00996, EC 4.3.1.19). Catalysed by threonine dehydratase: CGC63_08235.
Aminofructose 6-phosphate <=> Iminoerythrose 4-phosphate. Aminofructose 6-phosphate + D-Ribose 5-phosphate <=> Iminoerythrose 4-phosphate + Sedoheptulose 7-phosphate (R06590, EC 2.2.1.1). Catalysed by transketolase: CGC63_14120, CGC63_14125.
AMP <=> ADP. ATP + AMP <=> 2 ADP (R00127, EC 2.7.4.3). Catalysed by adenylate kinase: CGC63_12730.
IMP <=> 1-(5'-Phosphoribosyl)-5-formamido-4-imidazolecarboxamide. IMP + H2O <=> 1-(5'-Phosphoribosyl)-5-formamido-4-imidazolecarboxamide (R01127, EC 3.5.4.10). Catalysed by phosphoribosylaminoimidazolecarboxamide formyltransferase / IMP cyclohydrolase: CGC63_05040; IMP cyclohydrolase: CGC63_05035.
IMP <=> Xanthosine 5'-phosphate. IMP + NAD+ + H2O <=> Xanthosine 5'-phosphate + NADH + H+ (R01130, EC 1.1.1.205). Catalysed by IMP dehydrogenase: CGC63_11755.
Xanthosine 5'-phosphate <=> Xanthine. Xanthosine 5'-phosphate + Diphosphate <=> Xanthine + 5-Phospho-alpha-D-ribose 1-diphosphate (R02142, EC 2.4.2.22, 2.4.2.8). Catalysed by hypoxanthine phosphoribosyltransferase: hpt (CGC63_02680); xanthine phosphoribosyltransferase: CGC63_05085.
Xanthosine 5'-phosphate <=> Xanthosine. Xanthosine 5'-phosphate + H2O <=> Xanthosine + Orthophosphate (R02719, EC 3.1.3.5). Catalysed by 5'-nucleotidase: CGC63_11910.
Xanthosine <=> Xanthine. Xanthosine + Orthophosphate <=> Xanthine + alpha-D-Ribose 1-phosphate (R02297, EC 2.4.2.1). Catalysed by purine-nucleoside phosphorylase: CGC63_14000.
L-Asparagine <=> L-Aspartate. ATP + L-Aspartate + Ammonia <=> AMP + Diphosphate + L-Asparagine (R00483, EC 6.3.1.1). Catalysed by aspartate--ammonia ligase: CGC63_02740.
L-Asparagine <=> L-Aspartate. L-Asparagine + H2O <=> L-Aspartate + Ammonia (R00485, EC 3.5.1.1). Catalysed by L-asparaginase: CGC63_01685.
L-Asparagine <=> L-Aspartate. ATP + L-Aspartate + L-Glutamine + H2O <=> AMP + Diphosphate + L-Asparagine + L-Glutamate (R00578, EC 6.3.5.4). Catalysed by asparagine synthase (glutamine-hydrolysing): asnB (CGC63_11010).
(S)-Lactate <=> Pyruvate. (S)-Lactate + NAD+ <=> Pyruvate + NADH + H+ (R00703, EC 1.1.1.27). Catalysed by L-lactate dehydrogenase: CGC63_06810.
5-Phosphoribosylamine <=> 5-Phospho-alpha-D-ribose 1-diphosphate. 5-Phosphoribosylamine + Diphosphate + L-Glutamate <=> L-Glutamine + 5-Phospho-alpha-D-ribose 1-diphosphate + H2O (R01072, EC 2.4.2.14). Catalysed by amidophosphoribosyltransferase: CGC63_05055, CGC63_13910.
L-Leucine <=> 4-Methyl-2-oxopentanoate. L-Leucine + 2-Oxoglutarate <=> 4-Methyl-2-oxopentanoate + L-Glutamate (R01090, EC 2.6.1.42). Catalysed by branched-chain amino acid aminotransferase: CGC63_12555.
Butanoyl-CoA <=> Crotonoyl-CoA. Butanoyl-CoA + NAD+ <=> Crotonoyl-CoA + NADH + H+ (R01171, EC 1.3.1.44). Catalysed by enoyl-[acyl-carrier protein] reductase / trans-2-enoyl-CoA reductase (NAD+): CGC63_05770.
alpha-D-Glucose <=> beta-D-Glucose (R01602, EC 5.1.3.3). Catalysed by aldose 1-epimerase: CGC63_06295.
beta-D-Glucose <=> beta-D-Glucose 6-phosphate. ATP + beta-D-Glucose <=> ADP + beta-D-Glucose 6-phosphate (R01600, EC 2.7.1.2). Catalysed by glucokinase: CGC63_03350.
alpha-D-Glucose <=> alpha-D-Glucose 6-phosphate. ATP + alpha-D-Glucose <=> ADP + alpha-D-Glucose 6-phosphate (R01786, EC 2.7.1.2). Catalysed by glucokinase: CGC63_03350.
N-Acetylornithine <=> N-Acetyl-L-glutamate 5-semialdehyde. N-Acetylornithine + 2-Oxoglutarate <=> N-Acetyl-L-glutamate 5-semialdehyde + L-Glutamate (R02283, EC 2.6.1.11). Catalysed by acetylornithine/N-succinyldiaminopimelate aminotransferase: CGC63_10850.
Prunasin <=> Mandelonitrile. Prunasin + H2O <=> Mandelonitrile + D-Glucose (R02558, EC 3.2.1.21). Catalysed by beta-glucosidase: CGC63_14995.
Prunasin <=> Amygdalin. Prunasin + D-Glucose <=> Amygdalin + H2O (R02985, EC 3.2.1.21). Catalysed by beta-glucosidase: CGC63_14995.
5-Phosphoribosylamine <=> 5'-Phosphoribosylglycinamide. ATP + 5-Phosphoribosylamine + Glycine <=> ADP + Orthophosphate + 5'-Phosphoribosylglycinamide (R04144, EC 6.3.4.13). Catalysed by phosphoribosylamine---glycine ligase: CGC63_12060.
5'-Phosphoribosylglycinamide <=> 5'-Phosphoribosyl-N-formylglycinamide. 10-Formyltetrahydrofolate + 5'-Phosphoribosylglycinamide <=> Tetrahydrofolate + 5'-Phosphoribosyl-N-formylglycinamide (R04325, EC 2.1.2.2). Catalysed by phosphoribosylglycinamide formyltransferase 1: CGC63_12065.
5'-Phosphoribosyl-N-formylglycinamide <=> 2-(Formamido)-N1-(5'-phosphoribosyl)acetamidine. ATP + 5'-Phosphoribosyl-N-formylglycinamide + L-Glutamine + H2O <=> ADP + Orthophosphate + 2-(Formamido)-N1-(5'-phosphoribosyl)acetamidine + L-Glutamate (R04463, EC 6.3.5.3). Catalysed by phosphoribosylformylglycinamidine synthase: CGC63_05120.
2-(Formamido)-N1-(5'-phosphoribosyl)acetamidine <=> Aminoimidazole ribotide. ATP + 2-(Formamido)-N1-(5'-phosphoribosyl)acetamidine <=> ADP + Orthophosphate + Aminoimidazole ribotide (R04208, EC 6.3.3.1). Catalysed by phosphoribosylformylglycinamidine cyclo-ligase: CGC63_12070.
5-Carboxyamino-1-(5-phospho-D-ribosyl)imidazole <=> 1-(5-Phospho-D-ribosyl)-5-amino-4-imidazolecarboxylate (R07405, EC 5.4.99.18). Catalysed by 5-(carboxyamino)imidazole ribonucleotide mutase: purE (CGC63_12075).
1-(5-Phospho-D-ribosyl)-5-amino-4-imidazolecarboxylate <=> 1-(5'-Phosphoribosyl)-5-amino-4-(N-succinocarboxamide)-imidazole. ATP + 1-(5-Phospho-D-ribosyl)-5-amino-4-imidazolecarboxylate + L-Aspartate <=> ADP + Orthophosphate + 1-(5'-Phosphoribosyl)-5-amino-4-(N-succinocarboxamide)-imidazole (R04591, EC 6.3.2.6). Catalysed by phosphoribosylaminoimidazole-succinocarboxamide synthase: CGC63_12505.
1-(5'-Phosphoribosyl)-5-amino-4-(N-succinocarboxamide)-imidazole <=> 1-(5'-Phosphoribosyl)-5-amino-4-imidazolecarboxamide. 1-(5'-Phosphoribosyl)-5-amino-4-(N-succinocarboxamide)-imidazole <=> Fumarate + 1-(5'-Phosphoribosyl)-5-amino-4-imidazolecarboxamide (R04559, EC 4.3.2.2). Catalysed by adenylosuccinate lyase: CGC63_12480.
1-(5'-Phosphoribosyl)-5-amino-4-imidazolecarboxamide <=> 1-(5'-Phosphoribosyl)-5-formamido-4-imidazolecarboxamide. 10-Formyltetrahydrofolate + 1-(5'-Phosphoribosyl)-5-amino-4-imidazolecarboxamide <=> Tetrahydrofolate + 1-(5'-Phosphoribosyl)-5-formamido-4-imidazolecarboxamide (R04560, EC 2.1.2.3). Catalysed by phosphoribosylaminoimidazolecarboxamide formyltransferase / IMP cyclohydrolase: CGC63_05040.
D-Fructose <=> D-Fructose 6-phosphate. ATP + D-Fructose <=> ADP + D-Fructose 6-phosphate (R00760, EC 2.7.1.4). Catalysed by fructokinase: CGC63_02230, CGC63_02545, CGC63_15045.
Sucrose <=> D-Fructose. Sucrose + H2O <=> D-Fructose + D-Glucose (R00801, EC 3.2.1.20, 3.2.1.26). Catalysed by alpha-glucosidase: CGC63_02690; beta-fructofuranosidase: CGC63_02225, CGC63_02540, CGC63_15050.

Other genes on the map:
CGC63_04580: pyruvate, phosphate dikinase [K01006; EC 2.7.9.1]
CGC63_08260: phosphate acetyltransferase PlsX [K03621; EC 2.3.1.274]

The pathway described above: Biosynthesis of secondary metabolites - Blautia hansenii
KEGG pathway bhan01110

Modules complete in this genome:
Lysine biosynthesis, DAP aminotransferase pathway, aspartate => lysine (M00527)
Valine/isoleucine biosynthesis, pyruvate => valine / 2-oxobutanoate => isoleucine (M00019)
Cysteine biosynthesis, serine => cysteine (M00021)
Leucine biosynthesis, 2-oxoisovalerate => 2-oxoisocaproate (M00432)
